Cardiolipin Biosynthesis CL(8:0/8:0/19:0/22:0) (SMP0288541)

Organism: Homo sapiens
Category: Metabolite Pathway / Metabolic

Summary
Cardiolipin (CL) is an important component of the inner mitochondrial membrane where it constitutes about 20% of the total lipid composition. It is essential for the optimal function of numerous enzymes that are involved in mitochondrial energy metabolism (Wikipedia). Cardiolipin biosynthesis occurs mainly in the mitochondria, but there also exists an alternative synthesis route for CDP-diacylglycerol that takes place in the endoplasmic reticulum. This second route may supplement this pathway. All membrane-localized enzymes are coloured dark green in the image. First, dihydroxyacetone phosphate (or glycerone phosphate) from glycolysis is used by the cytosolic enzyme glycerol-3-phosphate dehydrogenase [NAD(+)] to synthesize sn-glycerol 3-phosphate. Second, the mitochondrial outer membrane enzyme glycerol-3-phosphate acyltransferase esterifies an acyl-group to the sn-1 position of sn-glycerol 3-phosphate to form 1-acyl-sn-glycerol 3-phosphate (lysophosphatidic acid or LPA). Third, the enzyme 1-acyl-sn-glycerol-3-phosphate acyltransferase converts LPA into phosphatidic acid (PA or 1,2-diacyl-sn-glycerol 3-phosphate) by esterifying an acyl-group to the sn-2 position of the glycerol backbone. PA is then transferred to the inner mitochondrial membrane to continue cardiolipin synthesis. Fourth, magnesium-dependent phosphatidate cytidylyltransferase catalyzes the conversion of PA into CDP-diacylglycerol. Fifth, CDP-diacylglycerol--glycerol-3-phosphate 3-phosphatidyltransferase synthesizes phosphatidylglycerophosphate (PGP). Sixth, phosphatidylglycerophosphatase and protein-tyrosine phosphatase dephosphorylates PGP to form phosphatidylglycerol (PG). Last, cardiolipin synthase catalyzes the synthesis of cardiolipin by transferring a phosphatidyl group from a second CDP-diacylglycerol to PG. It requires a divalent metal cation cofactor.

Reactions among these elements
1. Dihydroxyacetone phosphate + NADH => Glycerol 3-phosphate + NAD; catalyst: Glycerol-3-phosphate dehydrogenase [NAD(+)], cytoplasmic (GPD1)
2. Octanoyl-CoA + Glycerol 3-phosphate => Coenzyme A + LysoPA(8:0/0:0); catalyst: Glycerol-3-phosphate acyltransferase (GPAM)
3. LysoPA(8:0/0:0) + Octanoyl-CoA => Coenzyme A + PA(8:0/8:0); catalyst: 1-Acyl-sn-glycerol-3-phosphate acyltransferase epsilon

Proteins
Glycerol-3-phosphate dehydrogenase [NAD(+)], cytoplasmic (GPD1, P21695); 1-Acyl-sn-glycerol-3-phosphate acyltransferase epsilon (AGPAT5, Q9NUQ2); Phosphatidate cytidylyltransferase 2 (CDS2, O95674); CDP-diacylglycerol--glycerol-3-phosphate 3-phosphatidyltransferase, mitochondrial (PGS1, Q32NB8); Phosphatidylglycerophosphatase and protein-tyrosine phosphatase 1 (PTPMT1, Q8WUK0); Cardiolipin synthase (CRLS1, Q9UJA2); Glycerol-3-phosphate acyltransferase

Genes in the diagram
GPAM

Metabolites
Coenzyme A; Cytidine monophosphate; Cytidine triphosphate; Dihydroxyacetone phosphate; Glycerol 3-phosphate; Hydrogen Ion; LysoPA(8:0/0:0); NAD; NADH; Octanoyl-CoA; PA(8:0/8:0); PG(16:0/16:0); Phosphate; Pyrophosphate; Water

References
PMID 16678169, PMID 21173190, PMID 22409430, PMID 16460752, PMID 24549054, PMID 7772607, PMID 14702039, PMID 17974005